# Sulfur cycle - Clostridium ljungdahlii
KEGG pathway clj01320
Organism: Clostridium ljungdahlii (Prokaryotes > Bacteria > Clostridia > Clostridium)
Genes are placed on KEGG's reference pathway by orthology. The organism may not use every step.
Class: Pathway map

## Reactions
* Hydrogen sulfide => L-Cysteine. O-Acetyl-L-serine + Hydrogen sulfide <=> L-Cysteine + Acetate (R00897, EC 2.5.1.47). Catalysed by cysteine synthase: CLJU_c08270, cysK (CLJU_c24370), CLJU_c39310.

## Modules complete in this genome
* Cysteine biosynthesis, serine => cysteine (M00021)
